YL31 (AGStecher/OMM12-Resource): tetrapyrrole biosynthesis I (from glutamate)
Organism: Flavonifractor plautii
6 reactions and 6 genes.

1. 5-aminolevulinate hydro-lyase (adding 5-aminolevulinate and cyclizing; porphobilinogen-forming) (rxn00029_c0), EC 4.2.1.24
   2 5-Aminolevulinate => 2 H2O + H+ + Porphobilinogen  (cytosol)
   Genes: QQR06916_1
   KEGG R00036; MetaNetX MNXR103095

2. porphobilinogen:(4-[2-carboxyethyl]-3-[carboxymethyl]pyrrol-2-yl)methyltransferase (hydrolysing) (rxn00060_c0), EC 2.5.1.61, 4.3.1.8
   H2O + 4 Porphobilinogen => 4 NH3 + Hydroxymethylbilane  (cytosol)
   Genes: QQR06918_1
   KEGG R00084; MetaNetX MNXR100658

3. Hydroxymethylbilane hydro-lyase(cyclizing) (rxn02264_c0), EC 4.2.1.75
   Hydroxymethylbilane <=> H2O + UroporphyrinogenIII  (cytosol)
   Genes: QQR06917_1
   KEGG R03165; MetaNetX MNXR105139

4. (S)-4-Amino-5-oxopentanoate 4,5-aminomutase (rxn01629_c0), EC 5.4.3.8
   5-Aminolevulinate <=> L-Glutamate1-semialdehyde  (cytosol)
   Genes: QQR06915_1
   KEGG R02272; MetaNetX MNXR99850

5. L-glutamate-semialdehyde: NADP+ oxidoreductase(L-glutamyl-tRNA(Glu)-forming) (rxn06591_c0), EC 1.2.1.70
   H+ + NADPH + L-Glutamyl-tRNA-Glu => NADP + L-Glutamate1-semialdehyde + tRNA-Glu  (cytosol)
   Genes: QQR07706_1
   KEGG R04109; MetaNetX MNXR100294

6. L-Glutamate:tRNA(Glu) ligase (AMP-forming) (rxn06937_c0), EC 6.1.1.17
   ATP + L-Glutamate + tRNA-Glu => PPi + H+ + AMP + L-Glutamyl-tRNA-Glu  (cytosol)
   Genes: QQR05702_1
   KEGG R05578; MetaNetX MNXR100295